One subsystem of Path2Models BMID000000142832, a genome-scale metabolic model of Cyanobacterium aponinum (strain PCC 10605): 2 reactions and 2 genes.
The model assigns no subsystems; reactions are grouped by the KEGG pathway of their KEGG reaction, so a group may be only a fragment of its pathway. Arrows are two-way because the pipeline did not curate directions.

- 2-oxoglutarate + L-phenylalanine <-> keto-phenylpyruvate + L-glutamate in the intracellular. L-Phenylalanine:2-oxoglutarate aminotransferase (EC 2.6.1.1, 2.6.1.24, 2.6.1.42, 2.6.1.5, 2.6.1.57, 2.6.1.58, 2.6.1.60, 2.6.1.7, 2.6.1.9), encoded by Cyan10605_0895 or Cyan10605_2267.
- pyruvate + L-phenylalanine <-> keto-phenylpyruvate + L-alanine zwitterion in the intracellular. L-phenylalanine:pyruvate aminotransferase (EC 2.6.1.58), encoded by Cyan10605_0895 or Cyan10605_2267.

Subsystem: Tropane, piperidine and pyridine alkaloid biosynthesis